AGORA2 Candidatus Pelagibacter sp IMCC9063: Aminosugar metabolism
Organism: Candidatus Pelagibacter sp IMCC9063
10 reactions and 12 genes.

- CDPglucose -> CDP-4-dehydro-6-deoxy-D-glucose + H2O in the cytosol. CDPglucose 4,6-hydro-lyase (EC 4.2.1.45), encoded by SAR11G3_RS00365.
- D-Fructose 6-phosphate + L-glutamine -> D-Glucosamine 6-phosphate + L-glutamate in the cytosol. Glutamine-Fructose-6-Phosphate Transaminase (EC 2.6.1.16), encoded by SAR11G3_RS06030.
- N-Acetyl-D-glucosamine 1-phosphate + H+ + UTP -> Diphosphate + UDP-N-acetyl-alpha-D-glucosamine(2-) in the cytosol. UDP-N-Acetylglucosamine Diphosphorylase (EC 2.7.7.23), encoded by (SAR11G3_RS06035 or SAR11G3_RS06040) and (SAR11G3_RS06040 or SAR11G3_RS06035).
- UDP-N-acetyl-alpha-D-glucosamine(2-) <-> UDP-N-acetyl-D-mannosamine in the cytosol. UDP-N-acetylglucosamine 2-epimerase (EC 5.1.3.14), encoded by SAR11G3_RS00520.
- H2O + UDP-N-acetyl-alpha-D-glucosamine(2-) <-> N-acetyl-D-mannosamine + H+ + UDP in the cytosol. UDP-N-acetyl-D-glucosamine 2-epimerase (Hydrolysis) (EC 3.2.1.183, 5.1.3.14, 5.1.3.7), encoded by SAR11G3_RS00520.
- N-acetyl-D-mannosamine + H2O + Phosphoenolpyruvate -> N-acetylneuraminate + phosphate in the cytosol. N-acetylneuraminate synthase (EC 2.5.1.56, 4.1.3.19), encoded by SAR11G3_RS00525.
- N-acetylneuraminate + CTP -> CMP-N-acetyl-beta-neuraminate(2-) + Diphosphate in the cytosol. CMP Sialic Acid Synthase (EC 2.7.7.43), encoded by SAR11G3_RS00450.
- UDP-N-acetyl-alpha-D-glucosamine(2-) <-> UDP-N-acetyl-D-galactosamine(2-) in the cytosol. UDP-N-Acetylglucosamine 4-Epimerase (EC 5.1.3.7), encoded by SAR11G3_RS00145 or SAR11G3_RS07085 or SAR11G3_RS00540.
- (R)-3-Hydroxytetradecanoyl-[acyl-carrier protein] + UDP-N-acetyl-alpha-D-glucosamine(2-) <-> acyl carrier protein + UDP-3-O-(3-hydroxytetradecanoyl)-N-acetylglucosamine in the cytosol. UDP-N-acetylglucosamine acyltransferase (EC 2.3.1.129), encoded by SAR11G3_RS04880.
- Phosphoenolpyruvate + UDP-N-acetyl-alpha-D-glucosamine(2-) <-> phosphate + UDP-N-acetyl-3-O-(1-carboxyvinyl)-D-glucosamine in the cytosol. UDP-N-acetylglucosamine 1-carboxyvinyltransferase (EC 2.5.1.7), encoded by SAR11G3_RS02950.

Genes: SAR11G3_RS00525, SAR11G3_RS00365, SAR11G3_RS00450, SAR11G3_RS06030, SAR11G3_RS00520, SAR11G3_RS00145, SAR11G3_RS07085, SAR11G3_RS00540, SAR11G3_RS04880, SAR11G3_RS02950, SAR11G3_RS06035, SAR11G3_RS06040